TCA Cycle (SMP0518415)

Organism: Roseomonas mucosa ATCC BAA-692
Category: Metabolite Pathway / Metabolic
Propagated by homology from SMP0000802

Description:
The citric acid cycle (also named tricarboxylic acid (TCA) cycle or the Krebs cycle), is a collection of 9 enzyme-catalyzed chemical reactions that occur in all living cells undergoing aerobic respiration. The citric acid cycle itself was officially identified in 1937 by Hans Adolf Krebs, who received the Nobel Prize for this discovery in 1953. In eukaryotes, the citric acid cycle occurs in the mitochondria. In prokaryotes, the TCA cycle occurs in the cytoplasm. The TCA cycle starts with acetyl-CoA, which is the “fuel†for the entire cycle. This important molecule comes from the breakdown of glycogen (a stored form of glucose), fats, and many amino acids. At beginning, acetyl-CoA first transfers its 2-carbon acetyl group to the 4-carbon acceptor compound called oxaloacetate to form the 6-carbon compound (citrate) for which the cycle is named. The resulting citrate will have numbers of chemical transformations, whereby it loses one carboxyl group (leading to the 5-carbon compound called alpha-ketoglutarate) and then a second carboxyl group (leading to the 4-carbon compound called succinate). Succinate molecule is further oxidized to fumarate, then malate and finally oxaloacetate. The regeneration of the 4-carbon oxaloacetate, allows the TCA cycle to continue. Oxidation step generates energy that is transferring energy-rich electrons for NAD+ to form NADH in TCA cycle. Each acetyl group will generate 3 NADH in TCA cycle.